KBase model GCF_001514455.1: Tryptophan metabolism
Organism: Serratia fonticola
4 reactions and 4 genes.
The model file names no subsystems; reactions are grouped by the subsystem or pathway that their identifiers have in BiGG, VMH, KEGG or MetaCyc, so a group may be only a fragment of its pathway.

1. L-Tryptophan decarboxy-lyase, EC 4.1.1.105, 4.1.1.28
   L-Tryptophan + H+ -> CO2 + Tryptamine  (cytosol)
   Genes: AV650_RS19850

2. 3-(indol-3-yl)pyruvate carboxy-lyase [(2-indol-3-yl)acetaldehyde-forming], EC 4.1.1.43, 4.1.1.74
   H+ + Indolepyruvate -> CO2 + Indoleacetaldehyde  (cytosol)
   Genes: AV650_RS19850 or AV650_RS09445

3. Indole-3-acetamide amidohydrolase, EC 3.5.1.4
   H2O + Indole-3-acetamide -> NH3 + Indoleacetate  (cytosol)
   Genes: AV650_RS09055

4. L-tryptophan:oxygen 2,3-oxidoreductase (decyclizing), EC 1.13.11.11, 1.13.11.52
   O2 + L-Tryptophan -> N-Formylkynurenine  (cytosol)
   Genes: AV650_RS19820

Genes: AV650_RS19850, AV650_RS09445, AV650_RS09055, AV650_RS19820